One subsystem of Path2Models BMID000000141195, a genome-scale metabolic model of Borrelia bissettii (strain DN127): 23 reactions and 24 genes.
The model assigns no subsystems; reactions are grouped by the KEGG pathway of their KEGG reaction, so a group may be only a fragment of its pathway. Arrows are two-way because the pipeline did not curate directions.

- (6S)-5,6,7,8-tetrahydrofolate + N-formylmethionyl-tRNA(fMet) <-> 10-formyltetrahydrofolate(2-) + Met-tRNA(Met) in the intracellular. 10-Formyltetrahydrofolate:L-methionyl-tRNA N-formyltransferase (EC 2.1.2.9), encoded by BbiDN127_0063.
- H(+) + diphosphate(3-) + AMP + Met-tRNA(Met) <-> ATP + L-methionine zwitterion + tRNA(Met) in the intracellular. L-Methionine:tRNAMet ligase (AMP-forming) (EC 6.1.1.10), encoded by BbiDN127_0591.
- H(+) + ATP + L-cysteine zwitterion + tRNA(Cys) <-> diphosphate(3-) + AMP + L-cysteinyl-tRNA(Cys) in the intracellular. L-Cysteine:tRNA(Cys) ligase (AMP-forming) (EC 6.1.1.16), encoded by BbiDN127_0603.
- ATP + L-glutamate + tRNA(Glu) <-> diphosphate(3-) + AMP + L-glutamyl-tRNA(Glu) in the intracellular. L-glutamate:tRNA(Glu) ligase (AMP-forming) (EC 6.1.1.17, 6.1.1.24), encoded by BbiDN127_0367.
- H2O + ATP + L-glutamine zwitterion + L-glutamyl-tRNA(Glu) <-> 2 H(+) + ADP + L-glutamate + Gln-tRNA(Gln) + phosphate in the intracellular. Glu-tRNA(Gln):L-glutamine amido-ligase(ADP-forming) (EC 6.3.5.7), encoded by BbiDN127_0338 or BbiDN127_0339 or BbiDN127_0340.
- H2O + ATP + L-glutamine zwitterion + L-aspartyl-tRNA(Asn) <-> 2 H(+) + ADP + L-glutamate + Asn-tRNA(Asn) + phosphate in the intracellular. Asp-tRNA(Asn):L-glutamine amido-ligase (ADP-forming) (EC 6.3.5.6), encoded by BbiDN127_0338 or BbiDN127_0339 or BbiDN127_0340.
- H(+) + diphosphate(3-) + AMP + Asn-tRNA(Asn) <-> L-asparagine zwitterion + ATP + tRNA(Asn) in the intracellular. L-Asparagine:tRNA(Asn) ligase (AMP-forming) (EC 6.1.1.22), encoded by BbiDN127_0100.
- H(+) + diphosphate(3-) + AMP + L-isoleucyl-tRNA(Ile) <-> L-isoleucine zwitterion + ATP + tRNA(Ile) in the intracellular. L-Isoleucine:tRNA(Ile) ligase (AMP-forming) (EC 6.1.1.5), encoded by BbiDN127_0848.
- H(+) + diphosphate(3-) + AMP + L-histidyl-tRNA(His) <-> L-histidine zwitterion + ATP + tRNA(His) in the intracellular. L-Histidine:tRNA(His) ligase (AMP-forming) (EC 6.1.1.21), encoded by BbiDN127_0134.
- H(+) + diphosphate(3-) + AMP + L-phenylalanyl-tRNA(Phe) <-> ATP + tRNA(Phe) + L-phenylalanine in the intracellular. L-Phenylalanine:tRNA(Ala) ligase (AMP-forming) (EC 6.1.1.20), encoded by BbiDN127_0517 or BbiDN127_0518.
- 2 H(+) + diphosphate(3-) + AMP + Arg-tRNA(Arg) <-> ATP + L-argininium(1+) + tRNA(Arg) in the intracellular. L-Arginine:tRNA(Arg) ligase (AMP-forming) (EC 6.1.1.19), encoded by BbiDN127_0598.
- H(+) + diphosphate(3-) + AMP + glycyl-tRNA(Gly) <-> glycine + ATP + tRNA(Gly) in the intracellular. glycine:tRNA(Gly) ligase (AMP-forming) (EC 6.1.1.14), encoded by BbiDN127_0366.
- ATP + L-aspartate(1-) + tRNA(Asp) <-> diphosphate(3-) + AMP + L-aspartyl-tRNA(Asn) in the intracellular. L-Aspartate:tRNA(Asp) ligase (AMP-forming) (EC 6.1.1.12, 6.1.1.23), encoded by BbiDN127_0448.
- H(+) + diphosphate(3-) + AMP + L-seryl-tRNA(Ser) <-> ATP + L-serine + tRNA(Ser) in the intracellular. L-Serine:tRNA(Ser) ligase (AMP-forming) (EC 6.1.1.11), encoded by BbiDN127_0225.
- H(+) + ATP + L-serine + tRNA(Sec) <-> diphosphate(3-) + AMP + L-seryl-tRNA(Sec) in the intracellular. L-serine:tRNASec ligase (AMP-forming) (EC 6.1.1.11), encoded by BbiDN127_0225.
- H(+) + diphosphate(3-) + AMP + L-valyl-tRNA(Val) <-> L-valine zwitterion + ATP + tRNA(Val) in the intracellular. L-Valine:tRNAVal ligase (AMP-forming) (EC 6.1.1.9), encoded by BbiDN127_0749.
- H(+) + diphosphate(3-) + AMP + Ala-tRNA(Ala) <-> ATP + L-alanine zwitterion + tRNA(Ala) in the intracellular. L-Alanine:tRNA(Ala) ligase (AMP-forming) (EC 6.1.1.7), encoded by BbiDN127_0220.
- H(+) + ATP + L-lysinium(1+) + MNXM95609 <-> diphosphate(3-) + AMP + L-lysyl-tRNA(Lys) in the intracellular. L-Lysine:tRNALys ligase (AMP-forming) (EC 6.1.1.6), encoded by BbiDN127_0670.
- H(+) + diphosphate(3-) + AMP + Leu-tRNA(Leu) <-> L-leucine zwitterion + ATP + tRNA(Leu) in the intracellular. L-Leucine:tRNA(Leu) ligase (AMP-forming) (EC 6.1.1.4), encoded by BbiDN127_0250.
- H(+) + diphosphate(3-) + AMP + L-threonyl-tRNA(Thr) <-> L-threonine zwitterion + ATP + tRNA(Thr) in the intracellular. L-Threonine:tRNA(Thr) ligase (AMP-forming) (EC 6.1.1.3), encoded by BbiDN127_0732.
- H(+) + diphosphate(3-) + AMP + L-tryptophyl-tRNA(Trp) <-> ATP + tRNA(Trp) + L-tryptophan zwitterion in the intracellular. L-Tryptophan -tRNA(Trp) ligase (AMP-forming) (EC 6.1.1.2), encoded by BbiDN127_0005.
- H(+) + diphosphate(3-) + AMP + L-tyrosyl-tRNA(Tyr) <-> ATP + L-tyrosine zwitterion + tRNA(Tyr) in the intracellular. L-Tyrosine:tRNA(Tyr) ligase (AMP-forming) (EC 6.1.1.1), encoded by BbiDN127_0365.
- H(+) + diphosphate(3-) + AMP + L-prolyl-tRNA(Pro) <-> L-proline + ATP + tRNA(Pro) in the intracellular. L-proline:tRNA(Pro) ligase (AMP-forming) (EC 6.1.1.15), encoded by BbiDN127_0399.

Genes: BbiDN127_0063, BbiDN127_0367, BbiDN127_0848, BbiDN127_0100, BbiDN127_0134, BbiDN127_0517, BbiDN127_0518, BbiDN127_0598, BbiDN127_0603, BbiDN127_0366, BbiDN127_0448, BbiDN127_0225, BbiDN127_0591, BbiDN127_0749, BbiDN127_0220, BbiDN127_0670, BbiDN127_0250, BbiDN127_0732, BbiDN127_0005, BbiDN127_0365, BbiDN127_0399, BbiDN127_0338, BbiDN127_0339, BbiDN127_0340

Subsystem: Aminoacyl-tRNA biosynthesis